Fatty acid metabolism - Kroppenstedtia eburnea
KEGG pathway keb01212
Organism: Kroppenstedtia eburnea (Prokaryotes > Bacteria > Bacilli > Kroppenstedtia)
Derived from the reference map by orthology, which does not show that the pathway is active here.
Class: Pathway map

Fatty acid biosynthesis, elongation (module M00083, complete in this genome):
Step 1: Acetyl-[acyl-carrier protein] + Malonyl-[acyl-carrier protein] => Acetoacetyl-[acp]. Acetyl-[acyl-carrier protein] + Malonyl-[acyl-carrier protein] <=> Acetoacetyl-[acp] + CO2 + Acyl-carrier protein (R04355, EC 2.3.1.179). Catalysed by 3-oxoacyl-[acyl-carrier-protein] synthase II: fabF (GXN75_10560).
Step 2: Acetoacetyl-[acp] => (3R)-3-Hydroxybutanoyl-[acyl-carrier protein]. (3R)-3-Hydroxybutanoyl-[acyl-carrier protein] + NADP+ <=> Acetoacetyl-[acp] + NADPH + H+ (R04533, EC 1.1.1.100). Catalysed by 3-oxoacyl-[acyl-carrier protein] reductase: GXN75_02250, GXN75_04615, GXN75_09475, GXN75_10290, fabG (GXN75_10570).
Step 3: (3R)-3-Hydroxybutanoyl-[acyl-carrier protein] => But-2-enoyl-[acyl-carrier protein]. (3R)-3-Hydroxybutanoyl-[acyl-carrier protein] <=> But-2-enoyl-[acyl-carrier protein] + H2O (R04428, EC 4.2.1.59). Catalysed by 3-hydroxyacyl-[acyl-carrier-protein] dehydratase: fabZ (GXN75_16730).
Step 4: But-2-enoyl-[acyl-carrier protein] => Butyryl-[acp]. Butyryl-[acp] + NAD+ <=> But-2-enoyl-[acyl-carrier protein] + NADH + H+ (R04429, EC 1.3.1.9). Catalysed by enoyl-[acyl-carrier protein] reductase I: fabI (GXN75_15650). Alternatively: Butyryl-[acp] + NADP+ <=> But-2-enoyl-[acyl-carrier protein] + NADPH + H+ (R04430, EC 1.3.1.10). Catalysed by enoyl-[acyl-carrier protein] reductase I: fabI.
Step 5: Butyryl-[acp] + Malonyl-[acyl-carrier protein] => 3-Oxohexanoyl-[acp]. Butyryl-[acp] + Malonyl-[acyl-carrier protein] <=> 3-Oxohexanoyl-[acp] + CO2 + Acyl-carrier protein (R04952, EC 2.3.1.179). Catalysed by 3-oxoacyl-[acyl-carrier-protein] synthase II: fabF.
Step 6: 3-Oxohexanoyl-[acp] => (3R)-3-Hydroxyhexanoyl-[acyl-carrier protein]. (3R)-3-Hydroxyhexanoyl-[acyl-carrier protein] + NADP+ <=> 3-Oxohexanoyl-[acp] + NADPH + H+ (R04953, EC 1.1.1.100). Catalysed by 3-oxoacyl-[acyl-carrier protein] reductase: GXN75_02250, GXN75_04615, GXN75_09475, GXN75_10290, fabG.
Step 7: (3R)-3-Hydroxyhexanoyl-[acyl-carrier protein] => trans-Hex-2-enoyl-[acp]. (3R)-3-Hydroxyhexanoyl-[acyl-carrier protein] <=> trans-Hex-2-enoyl-[acp] + H2O (R04954, EC 4.2.1.59). Catalysed by 3-hydroxyacyl-[acyl-carrier-protein] dehydratase: fabZ.
Step 8: trans-Hex-2-enoyl-[acp] => Hexanoyl-[acp]. Hexanoyl-[acp] + NAD+ <=> trans-Hex-2-enoyl-[acp] + NADH + H+ (R04955, EC 1.3.1.9). Catalysed by enoyl-[acyl-carrier protein] reductase I: fabI. Alternatively: Hexanoyl-[acp] + NADP+ <=> trans-Hex-2-enoyl-[acp] + NADPH + H+ (R04956, EC 1.3.1.10). Catalysed by enoyl-[acyl-carrier protein] reductase I: fabI.
Step 9: Hexanoyl-[acp] + Malonyl-[acyl-carrier protein] => 3-Oxooctanoyl-[acp]. Hexanoyl-[acp] + Malonyl-[acyl-carrier protein] <=> 3-Oxooctanoyl-[acp] + CO2 + Acyl-carrier protein (R04957, EC 2.3.1.179). Catalysed by 3-oxoacyl-[acyl-carrier-protein] synthase II: fabF.
Step 10: 3-Oxooctanoyl-[acp] => (3R)-3-Hydroxyoctanoyl-[acyl-carrier protein]. (3R)-3-Hydroxyoctanoyl-[acyl-carrier protein] + NADP+ <=> 3-Oxooctanoyl-[acp] + NADPH + H+ (R04536, EC 1.1.1.100). Catalysed by 3-oxoacyl-[acyl-carrier protein] reductase: GXN75_02250, GXN75_04615, GXN75_09475, GXN75_10290, fabG.
Step 11: (3R)-3-Hydroxyoctanoyl-[acyl-carrier protein] => trans-Oct-2-enoyl-[acp]. (3R)-3-Hydroxyoctanoyl-[acyl-carrier protein] <=> trans-Oct-2-enoyl-[acp] + H2O (R04537, EC 4.2.1.59). Catalysed by 3-hydroxyacyl-[acyl-carrier-protein] dehydratase: fabZ.
Step 12: trans-Oct-2-enoyl-[acp] => Octanoyl-[acp]. Octanoyl-[acp] + NAD+ <=> trans-Oct-2-enoyl-[acp] + NADH + H+ (R04958, EC 1.3.1.9). Catalysed by enoyl-[acyl-carrier protein] reductase I: fabI. Alternatively: Octanoyl-[acp] + NADP+ <=> trans-Oct-2-enoyl-[acp] + NADPH + H+ (R04959, EC 1.3.1.10). Catalysed by enoyl-[acyl-carrier protein] reductase I: fabI.
Step 13: Octanoyl-[acp] + Malonyl-[acyl-carrier protein] => 3-Oxodecanoyl-[acp]. Octanoyl-[acp] + Malonyl-[acyl-carrier protein] <=> 3-Oxodecanoyl-[acp] + CO2 + Acyl-carrier protein (R04960, EC 2.3.1.179). Catalysed by 3-oxoacyl-[acyl-carrier-protein] synthase II: fabF.
Step 14: 3-Oxodecanoyl-[acp] => (3R)-3-Hydroxydecanoyl-[acyl-carrier protein]. (3R)-3-Hydroxydecanoyl-[acyl-carrier protein] + NADP+ <=> 3-Oxodecanoyl-[acp] + NADPH (R04534, EC 1.1.1.100). Catalysed by 3-oxoacyl-[acyl-carrier protein] reductase: GXN75_02250, GXN75_04615, GXN75_09475, GXN75_10290, fabG.
Step 15: (3R)-3-Hydroxydecanoyl-[acyl-carrier protein] => trans-Dec-2-enoyl-[acp]. (3R)-3-Hydroxydecanoyl-[acyl-carrier protein] <=> trans-Dec-2-enoyl-[acp] + H2O (R04535, EC 4.2.1.59). Catalysed by 3-hydroxyacyl-[acyl-carrier-protein] dehydratase: fabZ.
Step 16: trans-Dec-2-enoyl-[acp] => Decanoyl-[acp]. Decanoyl-[acp] + NAD+ <=> trans-Dec-2-enoyl-[acp] + NADH + H+ (R04961, EC 1.3.1.9). Catalysed by enoyl-[acyl-carrier protein] reductase I: fabI. Alternatively: Decanoyl-[acp] + NADP+ <=> trans-Dec-2-enoyl-[acp] + NADPH + H+ (R04962, EC 1.3.1.10). Catalysed by enoyl-[acyl-carrier protein] reductase I: fabI.
Step 17: Decanoyl-[acp] + Malonyl-[acyl-carrier protein] => 3-Oxododecanoyl-[acp]. Decanoyl-[acp] + Malonyl-[acyl-carrier protein] <=> 3-Oxododecanoyl-[acp] + CO2 + Acyl-carrier protein (R04963, EC 2.3.1.179). Catalysed by 3-oxoacyl-[acyl-carrier-protein] synthase II: fabF.
Step 18: 3-Oxododecanoyl-[acp] => (3R)-3-Hydroxydodecanoyl-[acyl-carrier protein]. (3R)-3-Hydroxydodecanoyl-[acyl-carrier protein] + NADP+ <=> 3-Oxododecanoyl-[acp] + NADPH + H+ (R04964, EC 1.1.1.100). Catalysed by 3-oxoacyl-[acyl-carrier protein] reductase: GXN75_02250, GXN75_04615, GXN75_09475, GXN75_10290, fabG.
Step 19: (3R)-3-Hydroxydodecanoyl-[acyl-carrier protein] => trans-Dodec-2-enoyl-[acp]. (3R)-3-Hydroxydodecanoyl-[acyl-carrier protein] <=> trans-Dodec-2-enoyl-[acp] + H2O (R04965, EC 4.2.1.59). Catalysed by 3-hydroxyacyl-[acyl-carrier-protein] dehydratase: fabZ.
Step 20: trans-Dodec-2-enoyl-[acp] => Dodecanoyl-[acyl-carrier protein]. Dodecanoyl-[acyl-carrier protein] + NAD+ <=> trans-Dodec-2-enoyl-[acp] + NADH + H+ (R04724, EC 1.3.1.9). Catalysed by enoyl-[acyl-carrier protein] reductase I: fabI. Alternatively: Dodecanoyl-[acyl-carrier protein] + NADP+ <=> trans-Dodec-2-enoyl-[acp] + NADPH + H+ (R04725, EC 1.3.1.10). Catalysed by enoyl-[acyl-carrier protein] reductase I: fabI.
Step 21: Dodecanoyl-[acyl-carrier protein] + Malonyl-[acyl-carrier protein] => 3-Oxotetradecanoyl-[acp]. Dodecanoyl-[acyl-carrier protein] + Malonyl-[acyl-carrier protein] <=> 3-Oxotetradecanoyl-[acp] + CO2 + Acyl-carrier protein (R04726, EC 2.3.1.179). Catalysed by 3-oxoacyl-[acyl-carrier-protein] synthase II: fabF.
Step 22: 3-Oxotetradecanoyl-[acp] => (3R)-3-Hydroxytetradecanoyl-[acyl-carrier protein]. (3R)-3-Hydroxytetradecanoyl-[acyl-carrier protein] + NADP+ <=> 3-Oxotetradecanoyl-[acp] + NADPH + H+ (R04566, EC 1.1.1.100). Catalysed by 3-oxoacyl-[acyl-carrier protein] reductase: GXN75_02250, GXN75_04615, GXN75_09475, GXN75_10290, fabG.
Step 23: (3R)-3-Hydroxytetradecanoyl-[acyl-carrier protein] => trans-Tetradec-2-enoyl-[acp]. (3R)-3-Hydroxytetradecanoyl-[acyl-carrier protein] <=> trans-Tetradec-2-enoyl-[acp] + H2O (R04568, EC 4.2.1.59). Catalysed by 3-hydroxyacyl-[acyl-carrier-protein] dehydratase: fabZ.
Step 24: trans-Tetradec-2-enoyl-[acp] => Tetradecanoyl-[acp]. Tetradecanoyl-[acp] + NAD+ <=> trans-Tetradec-2-enoyl-[acp] + NADH + H+ (R04966, EC 1.3.1.9). Catalysed by enoyl-[acyl-carrier protein] reductase I: fabI. Alternatively: Tetradecanoyl-[acp] + NADP+ <=> trans-Tetradec-2-enoyl-[acp] + NADPH + H+ (R04967, EC 1.3.1.10). Catalysed by enoyl-[acyl-carrier protein] reductase I: fabI.
Step 25: Tetradecanoyl-[acp] + Malonyl-[acyl-carrier protein] => 3-Oxohexadecanoyl-[acp]. Tetradecanoyl-[acp] + Malonyl-[acyl-carrier protein] <=> 3-Oxohexadecanoyl-[acp] + CO2 + Acyl-carrier protein (R04968, EC 2.3.1.179). Catalysed by 3-oxoacyl-[acyl-carrier-protein] synthase II: fabF.
Step 26: 3-Oxohexadecanoyl-[acp] => (3R)-3-Hydroxypalmitoyl-[acyl-carrier protein]. (3R)-3-Hydroxypalmitoyl-[acyl-carrier protein] + NADP+ <=> 3-Oxohexadecanoyl-[acp] + NADPH + H+ (R04543, EC 1.1.1.100). Catalysed by 3-oxoacyl-[acyl-carrier protein] reductase: GXN75_02250, GXN75_04615, GXN75_09475, GXN75_10290, fabG.
Step 27: (3R)-3-Hydroxypalmitoyl-[acyl-carrier protein] => trans-Hexadec-2-enoyl-[acp]. (3R)-3-Hydroxypalmitoyl-[acyl-carrier protein] <=> trans-Hexadec-2-enoyl-[acp] + H2O (R04544, EC 4.2.1.59). Catalysed by 3-hydroxyacyl-[acyl-carrier-protein] dehydratase: fabZ.
Step 28: trans-Hexadec-2-enoyl-[acp] => Hexadecanoyl-[acp]. Hexadecanoyl-[acp] + NAD+ <=> trans-Hexadec-2-enoyl-[acp] + NADH + H+ (R04969, EC 1.3.1.9). Catalysed by enoyl-[acyl-carrier protein] reductase I: fabI. Alternatively: Hexadecanoyl-[acp] + NADP+ <=> trans-Hexadec-2-enoyl-[acp] + NADPH + H+ (R04970, EC 1.3.1.10). Catalysed by enoyl-[acyl-carrier protein] reductase I: fabI.

beta-Oxidation (module M00087, complete in this genome):
Step 1: Palmitoyl-CoA => trans-Hexadec-2-enoyl-CoA. Palmitoyl-CoA + FAD <=> trans-Hexadec-2-enoyl-CoA + FADH2 (R01279, EC 1.3.8.7). Catalysed by acyl-CoA dehydrogenase: GXN75_10300.
Step 2: trans-Hexadec-2-enoyl-CoA <=> (S)-3-Hydroxyhexadecanoyl-CoA. (S)-3-Hydroxyhexadecanoyl-CoA <=> trans-Hexadec-2-enoyl-CoA + H2O (R04738, EC 4.2.1.17). Catalysed by enoyl-CoA hydratase: GXN75_03345.
Step 3: (S)-3-Hydroxyhexadecanoyl-CoA <=> 3-Oxopalmitoyl-CoA. (S)-3-Hydroxyhexadecanoyl-CoA + NAD+ <=> 3-Oxopalmitoyl-CoA + NADH + H+ (R04737, EC 1.1.1.35). Catalysed by 3-hydroxyacyl-CoA dehydrogenase: GXN75_15570.
Step 4: 3-Oxopalmitoyl-CoA <=> Tetradecanoyl-CoA + Acetyl-CoA. Tetradecanoyl-CoA + Acetyl-CoA <=> CoA + 3-Oxopalmitoyl-CoA (R03991, EC 2.3.1.16). Catalysed by acetyl-CoA acyltransferase: GXN75_10285, GXN75_15565.
Step 5: Tetradecanoyl-CoA => trans-Tetradec-2-enoyl-CoA. Tetradecanoyl-CoA + FAD <=> trans-Tetradec-2-enoyl-CoA + FADH2 (R03990, EC 1.3.8.7). Catalysed by acyl-CoA dehydrogenase: GXN75_10300.
Step 6: trans-Tetradec-2-enoyl-CoA <=> (S)-3-Hydroxytetradecanoyl-CoA. (S)-3-Hydroxytetradecanoyl-CoA <=> trans-Tetradec-2-enoyl-CoA + H2O (R04740, EC 4.2.1.17). Catalysed by enoyl-CoA hydratase: GXN75_03345.
Step 7: (S)-3-Hydroxytetradecanoyl-CoA <=> 3-Oxotetradecanoyl-CoA. (S)-3-Hydroxytetradecanoyl-CoA + NAD+ <=> 3-Oxotetradecanoyl-CoA + NADH (R04739, EC 1.1.1.35). Catalysed by 3-hydroxyacyl-CoA dehydrogenase: GXN75_15570.
Step 8: 3-Oxotetradecanoyl-CoA <=> Lauroyl-CoA + Acetyl-CoA. Lauroyl-CoA + Acetyl-CoA <=> CoA + 3-Oxotetradecanoyl-CoA (R03858, EC 2.3.1.16). Catalysed by acetyl-CoA acyltransferase: GXN75_10285, GXN75_15565.
Step 9: Lauroyl-CoA => 2-trans-Dodecenoyl-CoA. Lauroyl-CoA + FAD <=> 2-trans-Dodecenoyl-CoA + FADH2 (R03857, EC 1.3.8.7). Catalysed by acyl-CoA dehydrogenase: GXN75_10300.
Step 10: 2-trans-Dodecenoyl-CoA <=> (S)-3-Hydroxydodecanoyl-CoA. (S)-3-Hydroxydodecanoyl-CoA <=> 2-trans-Dodecenoyl-CoA + H2O (R04170, EC 4.2.1.17). Catalysed by enoyl-CoA hydratase: GXN75_03345.
Step 11: (S)-3-Hydroxydodecanoyl-CoA <=> 3-Oxododecanoyl-CoA. (S)-3-Hydroxydodecanoyl-CoA + NAD+ <=> 3-Oxododecanoyl-CoA + NADH + H+ (R04741, EC 1.1.1.35). Catalysed by 3-hydroxyacyl-CoA dehydrogenase: GXN75_15570.
Step 12: 3-Oxododecanoyl-CoA <=> Decanoyl-CoA + Acetyl-CoA. Decanoyl-CoA + Acetyl-CoA <=> CoA + 3-Oxododecanoyl-CoA (R04742, EC 2.3.1.16). Catalysed by acetyl-CoA acyltransferase: GXN75_10285, GXN75_15565.
Step 13: Decanoyl-CoA => trans-Dec-2-enoyl-CoA. Decanoyl-CoA + FAD <=> trans-Dec-2-enoyl-CoA + FADH2 (R04754, EC 1.3.8.7). Catalysed by acyl-CoA dehydrogenase: GXN75_10300.
Step 14: trans-Dec-2-enoyl-CoA <=> (S)-Hydroxydecanoyl-CoA. (S)-Hydroxydecanoyl-CoA <=> trans-Dec-2-enoyl-CoA + H2O (R04744, EC 4.2.1.17). Catalysed by enoyl-CoA hydratase: GXN75_03345.
Step 15: (S)-Hydroxydecanoyl-CoA <=> 3-Oxodecanoyl-CoA. (S)-Hydroxydecanoyl-CoA + NAD+ <=> 3-Oxodecanoyl-CoA + NADH + H+ (R04743, EC 1.1.1.35). Catalysed by 3-hydroxyacyl-CoA dehydrogenase: GXN75_15570.
Step 16: 3-Oxodecanoyl-CoA <=> Octanoyl-CoA + Acetyl-CoA. Octanoyl-CoA + Acetyl-CoA <=> CoA + 3-Oxodecanoyl-CoA (R03778, EC 2.3.1.16). Catalysed by acetyl-CoA acyltransferase: GXN75_10285, GXN75_15565.
Step 17: Octanoyl-CoA => trans-Oct-2-enoyl-CoA. Octanoyl-CoA + FAD <=> trans-Oct-2-enoyl-CoA + FADH2 (R03777, EC 1.3.8.7). Catalysed by acyl-CoA dehydrogenase: GXN75_10300.
Step 18: trans-Oct-2-enoyl-CoA <=> (S)-3-Hydroxyoctanoyl-CoA. (S)-3-Hydroxyoctanoyl-CoA <=> trans-Oct-2-enoyl-CoA + H2O (R04746, EC 4.2.1.17). Catalysed by enoyl-CoA hydratase: GXN75_03345.
Step 19: (S)-3-Hydroxyoctanoyl-CoA <=> 3-Oxooctanoyl-CoA. (S)-3-Hydroxyoctanoyl-CoA + NAD+ <=> 3-Oxooctanoyl-CoA + NADH + H+ (R04745, EC 1.1.1.35). Catalysed by 3-hydroxyacyl-CoA dehydrogenase: GXN75_15570.
Step 20: 3-Oxooctanoyl-CoA <=> Hexanoyl-CoA + Acetyl-CoA. Hexanoyl-CoA + Acetyl-CoA <=> CoA + 3-Oxooctanoyl-CoA (R04747, EC 2.3.1.16). Catalysed by acetyl-CoA acyltransferase: GXN75_10285, GXN75_15565.
Step 21: Hexanoyl-CoA => trans-Hex-2-enoyl-CoA. Hexanoyl-CoA + FAD <=> trans-Hex-2-enoyl-CoA + FADH2 (R04751, EC 1.3.8.1, 1.3.8.7). Catalysed by butyryl-CoA dehydrogenase: GXN75_17040; acyl-CoA dehydrogenase: GXN75_10300.
Step 22: trans-Hex-2-enoyl-CoA <=> (S)-Hydroxyhexanoyl-CoA. (S)-Hydroxyhexanoyl-CoA <=> trans-Hex-2-enoyl-CoA + H2O (R04749, EC 4.2.1.17). Catalysed by enoyl-CoA hydratase: GXN75_03345.
Step 23: (S)-Hydroxyhexanoyl-CoA <=> 3-Oxohexanoyl-CoA. (S)-Hydroxyhexanoyl-CoA + NAD+ <=> 3-Oxohexanoyl-CoA + NADH + H+ (R04748, EC 1.1.1.35). Catalysed by 3-hydroxyacyl-CoA dehydrogenase: GXN75_15570.
Step 24: 3-Oxohexanoyl-CoA <=> Butanoyl-CoA + Acetyl-CoA. Acetyl-CoA + Butanoyl-CoA <=> CoA + 3-Oxohexanoyl-CoA (R01177, EC 2.3.1.16, 2.3.1.9). Catalysed by acetyl-CoA C-acetyltransferase: GXN75_17055; acetyl-CoA acyltransferase: GXN75_10285, GXN75_15565.
Step 25: Butanoyl-CoA <=> Crotonoyl-CoA. Butanoyl-CoA + FAD <=> FADH2 + Crotonoyl-CoA (R01175, EC 1.3.8.1, 1.3.8.7). Catalysed by butyryl-CoA dehydrogenase: GXN75_17040; acyl-CoA dehydrogenase: GXN75_10300.
Step 26: Crotonoyl-CoA <=> (S)-3-Hydroxybutanoyl-CoA. (S)-3-Hydroxybutanoyl-CoA <=> Crotonoyl-CoA + H2O (R03026, EC 4.2.1.17). Catalysed by enoyl-CoA hydratase: GXN75_03345.
Step 27: (S)-3-Hydroxybutanoyl-CoA <=> Acetoacetyl-CoA. (S)-3-Hydroxybutanoyl-CoA + NAD+ <=> Acetoacetyl-CoA + NADH + H+ (R01975, EC 1.1.1.35). Catalysed by 3-hydroxyacyl-CoA dehydrogenase: GXN75_15570.
Step 28: Acetoacetyl-CoA <=> Acetyl-CoA. 2 Acetyl-CoA <=> CoA + Acetoacetyl-CoA (R00238, EC 2.3.1.16, 2.3.1.9). Catalysed by acetyl-CoA C-acetyltransferase: GXN75_17055; acetyl-CoA acyltransferase: GXN75_10285, GXN75_15565.

Fatty acid biosynthesis, initiation (module M00082, complete in this genome):
Step 1: Acetyl-CoA => Malonyl-CoA. ATP + Acetyl-CoA + HCO3- <=> ADP + Orthophosphate + Malonyl-CoA (R00742, EC 6.4.1.2). Catalysed by acetyl-CoA carboxylase, biotin carboxylase subunit: accC (GXN75_07965), GXN75_11230; acetyl-CoA carboxylase carboxyl transferase subunit alpha: GXN75_06255; acetyl-CoA carboxylase carboxyl transferase subunit beta: GXN75_06250; acetyl-CoA carboxylase biotin carboxyl carrier protein: accB (GXN75_07960), GXN75_11225.
Step 2: Malonyl-CoA => Malonyl-[acyl-carrier protein]. Malonyl-CoA + Acyl-carrier protein <=> CoA + Malonyl-[acyl-carrier protein] (R01626, EC 2.3.1.39). Catalysed by [acyl-carrier-protein] S-malonyltransferase: GXN75_02255, GXN75_02260, fabD (GXN75_06675), fabD (GXN75_10575).
Step 3: From the substrate of step 1: Acetyl-CoA => Acetyl-[acyl-carrier protein]. Reaction R01624. No gene is listed for this step.
Step 4: Acetyl-[acyl-carrier protein] + Malonyl-[acyl-carrier protein] => Acetoacetyl-[acp]. Reaction R04355 (fabF), as in step 1 of module M00083.
- Alternative to steps 3-4: Acetyl-CoA + Malonyl-[acyl-carrier protein] => Acetoacetyl-[acp]. Acetyl-CoA + Malonyl-[acyl-carrier protein] <=> Acetoacetyl-[acp] + CoA + CO2 (R10707, EC 2.3.1.180). Catalysed by 3-oxoacyl-[acyl-carrier-protein] synthase III: GXN75_02270, GXN75_10580.

Further reactions:
- Hexadecanoic acid => Palmitoyl-CoA. ATP + Hexadecanoic acid + CoA <=> AMP + Palmitoyl-CoA + Diphosphate (R01280, EC 6.2.1.3). Catalysed by long-chain-fatty-acid---CoA ligase: GXN75_06855, GXN75_07740.
- Hexadecanoyl-[acp] => 3-Oxostearoyl-[acp]. Hexadecanoyl-[acp] + Malonyl-[acyl-carrier protein] <=> 3-Oxostearoyl-[acp] + Acyl-carrier protein + CO2 (R07762, EC 2.3.1.179). Catalysed by 3-oxoacyl-[acyl-carrier-protein] synthase II: fabF.
- 3-Oxostearoyl-[acp] => (3R)-3-Hydroxyoctadecanoyl-[acyl-carrier protein]. 3-Oxostearoyl-[acp] + NADPH + H+ <=> (3R)-3-Hydroxyoctadecanoyl-[acyl-carrier protein] + NADP+ (R07763, EC 1.1.1.100). Catalysed by 3-oxoacyl-[acyl-carrier protein] reductase: GXN75_02250, GXN75_04615, GXN75_09475, GXN75_10290, fabG.
- (3R)-3-Hydroxyoctadecanoyl-[acyl-carrier protein] => (2E)-Octadecenoyl-[acp]. (3R)-3-Hydroxyoctadecanoyl-[acyl-carrier protein] <=> (2E)-Octadecenoyl-[acp] + H2O (R07764, EC 2.3.1.-, 4.2.1.-). Catalysed by 3-hydroxyacyl-[acyl-carrier-protein] dehydratase: fabZ.
- (2E)-Octadecenoyl-[acp] => Octadecanoyl-[acyl-carrier protein]. (2E)-Octadecenoyl-[acp] + NADH + H+ <=> Octadecanoyl-[acyl-carrier protein] + NAD+ (R07765, EC 1.3.1.9). Catalysed by enoyl-[acyl-carrier protein] reductase I: fabI.

Modules complete in this genome:
- beta-Oxidation, acyl-CoA synthesis (M00086)
- Fatty acid biosynthesis, initiation (M00082)
- Fatty acid biosynthesis, elongation (M00083)
- beta-Oxidation (M00087)
